Reactions with no subsystem in Lactobacillus johnsonii (part 2 of 2)
Subsystem of Lactobacillus johnsonii strain 117x (Tjmoutinho/Lactobacillus), a genome-scale metabolic model of Lactobacillus johnsonii. It holds 245 reactions and 175 genes.

reaction | equation | compartment | EC | gene rule | PMID
rxn10222_c: isotetradecanoyl-phosphatidate cytidylyltransferase | CTP + 1,2-diisotetradecanoyl-sn-glycerol 3-phosphate ⇌ PPi + H+ + CDP-1,2-diisotetradecanoylglycerol | cytosol | 2.7.7.41 | 33959_._332_._peg_._1557 | -
rxn08792_c: lactate oxidation | L-Lactate + Ubiquinone-8 → Pyruvate + Ubiquinol-8 | cytosol | 1.1.2.3 | 33959_._332_._peg_._1426 or 33959_._332_._peg_._19 or 33959_._332_._peg_._449 or 33959_._332_._peg_._829 | -
rxn02185_c: 2-Acetolactate pyruvate-lyase (carboxylating) | TPP + ALCTT ⇌ Pyruvate + 2-Hydroxyethyl-ThPP | cytosol | 2.2.1.6 | 33959_._332_._peg_._323 | -
rxn03848_c: Biuret amidohydrolase | H2O + H+ + Biuret ⇌ CO2 + NH3 + Urea | cytosol | 3.5.1.84 | 33959_._332_._peg_._1420 or 33959_._332_._peg_._178 | -
rxn03406_c: Undecaprenyl-diphospho-N-acetylmuramoyl-(N-acetylglucosamine)- | ATP + NH3 + Undecaprenyl-diphospho-N-acetylmuramoyl-(N-acetylglucosamine)-L-alanyl-D-glutamyl-L-lysyl-D-alanyl-D-alanine → ADP + Phosphate + H+ + Undecaprenyl-diphospho-N-acetylmuramoyl-(N-acetylglucosamine)-L-alanyl-D-glutaminyl-L-lysyl-D-alanyl-D-alanine | cytosol | 6.3.1.2 | 33959_._332_._peg_._1016 | -
rxn09562_c: guanylate kinase (GMP:dATP) | H+ + dATP + GMP ⇌ GDP + dADP | cytosol | - | 33959_._332_._peg_._1684 | -
rxn03282_c: rxn03282 | NAD + 5beta-Cholestane-3alpha,7alpha,26-triol ⇌ NADH + H+ + 3alpha,7alpha-Dihydroxy-5beta-cholestan-26-al | cytosol | 1.1.1.1 | 33959_._332_._peg_._362 | -
rxn01259_c: Isomaltose 6-alpha-D-glucanohydrolase | H2O + Brachiose → 2 D-Glucose | cytosol | 3.2.1.10 | 33959_._332_._peg_._767 | -
rxn13784_c: RNA transcription | → RNA transcription | cytosol | - | 33959_._332_._peg_._1397 and 33959_._332_._peg_._1562 and 33959_._332_._peg_._1662 and 33959_._332_._peg_._415 and 33959_._332_._peg_._602 and 33959_._332_._peg_._603 and 33959_._332_._peg_._843 and 33959_._332_._peg_._844 and 33959_._332_._peg_._876 | -
rxn08306_c: CDP-diacylglycerol synthetase (n-C12:0) | CTP + 1,2-didodecanoyl-sn-glycerol 3-phosphate ⇌ PPi + H+ + CDP-1,2-didodecanoylglycerol | cytosol | 2.7.7.41 | 33959_._332_._peg_._1557 | -
rxn02379_c: alpha-D-Hexose 1-phosphate 1,6-phosphomutase | alpha-D-Hexose 1-phosphate ⇌ alpha-D-Hexose 6-phosphate | cytosol | 5.4.2.2 | 33959_._332_._peg_._770 | -
rxn03618_c: formaldehyde:NAD+ oxidoreductase (mycothiol-formylating) | NAD + Formaldehyde + Mycothiol ⇌ NADH + H+ + S-Formylmycothiol | cytosol | 1.2.1.-, 1.2.1.66 | 33959_._332_._peg_._347 | -
rxn12643_c: aminopeptidase | H2O + Ala-Leu → L-Alanine + L-Leucine | cytosol | 3.4.13.18 | 33959_._332_._peg_._1748 or 33959_._332_._peg_._1695 | -
rxn10294_c: isotetradecanoyl-lipoteichoic acid synthesis (n=24), linked, unsubstituted | 24 CDPglycerol + Diglucosyl-1,2 diisotetradecanoylglycerol ⇌ 24 CMP + 24 H+ + Isotetradecanoyllipoteichoic acid (n=24), linked, unsubstituted | cytosol | 2.7.8.12 | 33959_._332_._peg_._31 | -
rxn10321_c: isotetradecanoyl-lipoteichoic acid synthesis (n=24), unlinked, D-alanine substituted | 24 ATP + 24 D-Alanine + Isotetradecanoyllipoteichoic acid (n=24), linked, unsubstituted → 24 PPi + 24 AMP + 48 H+ + Isotetradecanoyllipoteichoic acid (n=24), linked, D-alanine substituted | cytosol | - | 33959_._332_._peg_._1478 | -
rxn10303_c: isotetradecanoyl-lipoteichoic acid synthesis (n=24), linked, glucose substituted | 24 UDP-glucose + Isotetradecanoyllipoteichoic acid (n=24), linked, unsubstituted ⇌ 24 UDP + Isotetradecanoyllipoteichoic acid (n=24), linked, glucose substituted | cytosol | 2.4.1.52 | 33959_._332_._peg_._25 | -
rxn05872_c: Secondary_alcohol:NAD+ oxidoreductase | NAD + Secondary alcohol ⇌ NADH + H+ + Ketone | cytosol | 1.1.1.1 | 33959_._332_._peg_._362 | -
rxn13782_c: Protein biosynthesis | → Protein biosynthesis | cytosol | - | (33959_._332_._peg_._1009 or 33959_._332_._peg_._974) and 33959_._332_._peg_._1003 and 33959_._332_._peg_._1004 and 33959_._332_._peg_._1196 and 33959_._332_._peg_._133 and 33959_._332_._peg_._1333 and 33959_._332_._peg_._1334 and 33959_._332_._peg_._1339 and 33959_._332_._peg_._1384 and 33959_._332_._peg_._1387 and 33959_._332_._peg_._1389 and 33959_._332_._peg_._1396 and 33959_._332_._peg_._141 and 33959_._332_._peg_._1540 and 33959_._332_._peg_._1552 and 33959_._332_._peg_._164 and 33959_._332_._peg_._1656 and 33959_._332_._peg_._1674 and 33959_._332_._peg_._1681 and 33959_._332_._peg_._1696 and 33959_._332_._peg_._1697 and 33959_._332_._peg_._1802 and 33959_._332_._peg_._1853 and 33959_._332_._peg_._189 and 33959_._332_._peg_._190 and 33959_._332_._peg_._267 and 33959_._332_._peg_._40 and 33959_._332_._peg_._41 and 33959_._332_._peg_._417 and 33959_._332_._peg_._418 and 33959_._332_._peg_._42 and 33959_._332_._peg_._424 and 33959_._332_._peg_._435 and 33959_._332_._peg_._436 and 33959_._332_._peg_._484 and 33959_._332_._peg_._737 and 33959_._332_._peg_._744 and 33959_._332_._peg_._754 and 33959_._332_._peg_._758 and 33959_._332_._peg_._823 and 33959_._332_._peg_._835 and 33959_._332_._peg_._841 and 33959_._332_._peg_._846 and 33959_._332_._peg_._847 and 33959_._332_._peg_._849 and 33959_._332_._peg_._850 and 33959_._332_._peg_._851 and 33959_._332_._peg_._852 and 33959_._332_._peg_._853 and 33959_._332_._peg_._854 and 33959_._332_._peg_._855 and 33959_._332_._peg_._856 and 33959_._332_._peg_._857 and 33959_._332_._peg_._858 and 33959_._332_._peg_._859 and 33959_._332_._peg_._860 and 33959_._332_._peg_._861 and 33959_._332_._peg_._862 and 33959_._332_._peg_._863 and 33959_._332_._peg_._864 and 33959_._332_._peg_._865 and 33959_._332_._peg_._866 and 33959_._332_._peg_._867 and 33959_._332_._peg_._868 and 33959_._332_._peg_._869 and 33959_._332_._peg_._873 and 33959_._332_._peg_._874 and 33959_._332_._peg_._875 and 33959_._332_._peg_._877 and 33959_._332_._peg_._882 and 33959_._332_._peg_._883 and 33959_._332_._peg_._966 and 33959_._332_._peg_._970 and 33959_._332_._peg_._983 and 33959_._332_._peg_._984 | -
rxn08310_c: CDP-diacylglycerol synthetase (n-C16:1) | CTP + 1,2-dihexadec-9-enoyl-sn-glycerol 3-phosphate ⇌ PPi + H+ + CDP-1,2-dihexadec-9-enoylglycerol | cytosol | 2.7.7.41 | 33959_._332_._peg_._1557 | -
rxn10224_c: anteisopentadecanoyl-phosphatidate cytidylyltransferase | CTP + 1,2-dianteisopentadecanoyl-sn-glycerol 3-phosphate ⇌ PPi + H+ + CDP-1,2-dianteisopentadecanoylglycerol | cytosol | 2.7.7.41 | 33959_._332_._peg_._1557 | -
rxn09989_c: Maltodextrin glucosidase (dextrin) | 5 H2O + Dextrin → 6 D-Glucose | cytosol | - | 33959_._332_._peg_._767 | -
rxn02737_c: UDPglucosamine 4-epimerase | UDP-glucosamine ⇌ UDP-galactosamine | cytosol | 5.1.3.16 | 33959_._332_._peg_._1071 or 33959_._332_._peg_._7 | -
rxn08025_c: Arbutin 6-phosphate glucohydrolase | H2O + Arbutin-6P ⇌ D-glucose-6-phosphate + Quinol | cytosol | 3.2.1.86 | 33959_._332_._peg_._1243 or 33959_._332_._peg_._242 or 33959_._332_._peg_._463 or 33959_._332_._peg_._470 or 33959_._332_._peg_._475 | -
rxn09992_c: 6-phospho-beta-glucosidase | H2O + Salicin-6P → D-glucose-6-phosphate + Saligenin | cytosol | - | 33959_._332_._peg_._1243 or 33959_._332_._peg_._242 or 33959_._332_._peg_._463 or 33959_._332_._peg_._470 or 33959_._332_._peg_._475 | -
rxn04132_c: rxn04132 | H2O + 5-Hydroxyisourate → CO2 + H+ + (R)-Allantoin | cytosol | - | - | -
rxn08793_c: L-Lactate dehydrogenase (menaquinone) | L-Lactate + Menaquinone 8 → Pyruvate + Menaquinol 8 | cytosol | 1.1.2.3 | 33959_._332_._peg_._1426 or 33959_._332_._peg_._19 or 33959_._332_._peg_._449 or 33959_._332_._peg_._829 | -
rxn10296_c: anteisopentadecanoyl-lipoteichoic acid synthesis (n=24), linked, unsubstituted | 24 CDPglycerol + Diglucosyl-1,2 dianteisopentadecanoylglycerol ⇌ 24 CMP + 24 H+ + Anteisopentadecanoyllipoteichoic acid (n=24), linked, unsubstituted | cytosol | 2.7.8.12 | 33959_._332_._peg_._31 | -
rxn10305_c: anteisopentadecanoyl-lipoteichoic acid synthesis (n=24), linked, glucose substituted | 24 UDP-glucose + Anteisopentadecanoyllipoteichoic acid (n=24), linked, unsubstituted ⇌ 24 UDP + Anteisopentadecanoyllipoteichoic acid (n=24), linked, glucose substituted | cytosol | 2.4.1.52 | 33959_._332_._peg_._25 | -
rxn10323_c: anteisopentadecanoyl-lipoteichoic acid synthesis (n=24), unlinked, D-alanine substituted | 24 ATP + 24 D-Alanine + Anteisopentadecanoyllipoteichoic acid (n=24), linked, unsubstituted → 24 PPi + 24 AMP + 47 H+ + Anteisopentadecanoyllipoteichoic acid (n=24), linked, D-alanine substituted | cytosol | - | 33959_._332_._peg_._1478 | -
rxn06197_c: ATP:protein-L-histidine N(pi)-phosphotransferase | ATP + Protein histidine ⇌ ADP + H+ + Protein N-pros-phosphohistidine | cytosol | 2.7.13.1 | 33959_._332_._peg_._1130 or 33959_._332_._peg_._1876 | -
rxn08312_c: CDP-diacylglycerol synthetase (n-C18:1) | CTP + 1,2-dioctadec-11-enoyl-sn-glycerol 3-phosphate ⇌ PPi + H+ + CDP-1,2-dioctadec-11-enoylglycerol | cytosol | 2.7.7.41 | 33959_._332_._peg_._1557 | -
rxn06750_c: rxn06750 | CMP-N-acetylneuraminate + GM2 ⇌ CMP + H+ + GD2 | cytosol | 2.4.99.8 | 33959_._332_._peg_._1688 | -
rxn08309_c: CDP-diacylglycerol synthetase (n-C16:0) | CTP + 1,2-dihexadecanoyl-sn-glycerol 3-phosphate ⇌ PPi + H+ + CDP-1,2-dihexadecanoylglycerol | cytosol | 2.7.7.41 | 33959_._332_._peg_._1557 | -
rxn03892_c: PPTT | Isopentenyldiphosphate + pendp → PPi + H+ + all-trans-Hexaprenyl diphosphate | cytosol | 2.5.1.-, 2.5.1.33 | 33959_._332_._peg_._975 | -
rxn03891_c: trans-hexaprenyltranstransferase | Isopentenyldiphosphate + all-trans-Hexaprenyl diphosphate → PPi + H+ + all-trans-Heptaprenyl diphosphate | cytosol | 2.5.1.-, 2.5.1.30 | 33959_._332_._peg_._975 | -
rxn12008_c: rxn12008 | Isopentenyldiphosphate + all-trans-Heptaprenyl diphosphate → PPi + H+ + Farnesylfarnesylgeraniol | cytosol | 2.5.1.- | - | -
rxn06870_c: [Protein]-L-serine epimerase | Protein serine ⇌ [Protein]-D-serine | cytosol | 5.1.1.16 | 33959_._332_._peg_._1874 | -
rxn00773_c: ADP:D-ribose-5-phosphate adenylyltransferase | ADP + ribose-5-phosphate ⇌ Phosphate + ADPribose | cytosol | 2.7.7.35 | 33959_._332_._peg_._23 | -
rxn10295_c: isopentadecanoyl-lipoteichoic acid synthesis (n=24), linked, unsubstituted | 24 CDPglycerol + Diglucosyl-1,2 diisopentadecanoylglycerol ⇌ 24 CMP + 24 H+ + Isopentadecanoyllipoteichoic acid (n=24), linked, unsubstituted | cytosol | 2.7.8.12 | 33959_._332_._peg_._31 | -
rxn10304_c: isopentadecanoyl-lipoteichoic acid synthesis (n=24), linked, glucose substituted | 24 UDP-glucose + Isopentadecanoyllipoteichoic acid (n=24), linked, unsubstituted ⇌ 24 UDP + Isopentadecanoyllipoteichoic acid (n=24), linked, glucose substituted | cytosol | 2.4.1.52 | 33959_._332_._peg_._25 | -
rxn10322_c: isopentadecanoyl-lipoteichoic acid synthesis (n=24), unlinked, D-alanine substituted | 24 ATP + 24 D-Alanine + Isopentadecanoyllipoteichoic acid (n=24), linked, unsubstituted → 24 PPi + 24 AMP + 48 H+ + Isopentadecanoyllipoteichoic acid (n=24), linked, D-alanine substituted | cytosol | - | 33959_._332_._peg_._1478 | -
rxn06728_c: CMP-N-acetylneuraminate:alpha-N-acetylneuraminyl-2,3-beta-D-galactoside alpha-2,8-N-acetylneuraminyltransferase | CMP-N-acetylneuraminate + alpha-N-Acetylneuraminyl-2,3-beta-D-galactosyl-R ⇌ CMP + H+ + alpha-N-Acetylneuraminyl-2,8-alpha-N-acetylneuraminyl-2,3-beta-D- galactosyl-R | cytosol | 2.4.99.8 | 33959_._332_._peg_._1688 | -
rxn02391_c: Lysolecithin 2,3-acylmutase | 3-Lysolecithin ⇌ 2-Lysolecithin | cytosol | 5.4.1.1 | 33959_._332_._peg_._1112 | -
rxn10223_c: isopentadecanoyl-phosphatidate cytidylyltransferase | CTP + 1,2-diisopentadecanoyl-sn-glycerol 3-phosphate ⇌ PPi + H+ + CDP-1,2-diisopentadecanoylglycerol | cytosol | 2.7.7.41 | 33959_._332_._peg_._1557 | -
rxn01241_c: Dihydrolipoamide:NAD+ oxidoreductase | NAD + Dihydrolipoamide ⇌ NADH + H+ + Lipoamide | cytosol | 1.8.1.4 | 33959_._332_._peg_._10 | -
rxn00608_c: 6-phospho-beta-D-glucosyl-(1->4)-D-glucose 6-phosphoglucohydrolase | H2O + cellobiose 6-phoshate → D-Glucose + D-glucose-6-phosphate | cytosol | 3.2.1.86 | (33959_._332_._peg_._1243 or 33959_._332_._peg_._242 or 33959_._332_._peg_._463 or 33959_._332_._peg_._470 or 33959_._332_._peg_._475) or (33959_._332_._peg_._1243 or 33959_._332_._peg_._242 or 33959_._332_._peg_._463 or 33959_._332_._peg_._470 or 33959_._332_._peg_._475) | -
rxn10290_c: myristoyl-lipoteichoic acid synthesis (n=24), linked, unsubstituted | 24 CDPglycerol + Diglucosyl-1,2 dimyristoylglycerol ⇌ 24 CMP + 24 H+ + Myristoyllipoteichoic acid (n=24), linked, unsubstituted | cytosol | 2.7.8.12 | 33959_._332_._peg_._31 | -
rxn10317_c: myristoyl-lipoteichoic acid synthesis (n=24), unlinked, D-alanine substituted | 24 ATP + 24 D-Alanine + Myristoyllipoteichoic acid (n=24), linked, unsubstituted → 24 PPi + 24 AMP + 50 H+ + Myristoyllipoteichoic acid (n=24), linked, D-alanine substituted | cytosol | - | 33959_._332_._peg_._1478 | -
rxn10299_c: myristoyl-lipoteichoic acid synthesis (n=24), linked, glucose substituted | 24 UDP-glucose + Myristoyllipoteichoic acid (n=24), linked, unsubstituted ⇌ 24 UDP + Myristoyllipoteichoic acid (n=24), linked, glucose substituted | cytosol | 2.4.1.52 | 33959_._332_._peg_._25 | -
rxn03409_c: Undecaprenyl-diphospho-N-acetylmuramoyl-(N-acetylglucosamine)- | ATP + NH3 + Undecaprenyl-diphospho-N-acetylmuramoyl--N-acetylglucosamine-L-ala-D-glu-meso-2-6-diaminopimeloyl-D-ala-D-ala → ADP + Phosphate + H+ + Undecaprenyl-diphospho-N-acetylmuramoyl-(N-acetylglucosamine)-L-alanyl-D-glutaminyl-meso-2,6-diaminopimeloyl-D-alanyl-D-alanine | cytosol | 6.3.1.2 | 33959_._332_._peg_._1016 | -
rxn10192_c: CDP-glycerol:poly(glycerophosphate) glycerophosphotransferase | 45 CDPglycerol + N-Acetyl-beta-D-mannosaminyl-1,4-N-acetyl-D- glucosaminyldiphosphoundecaprenol ⇌ 45 CMP + 45 H+ + Prenol-45n teichoic acid | cytosol | 2.7.8.12 | 33959_._332_._peg_._31 and 33959_._332_._peg_._31 | -
rxn10193_c: Poly(glycerol-phosphate) alpha-glucosyltransferase | 45 UDP-glucose + Prenol-45n teichoic acid ⇌ 45 UDP + Prenol-45n teichoic acid-glucose substituted | cytosol | 2.4.1.52 | 33959_._332_._peg_._25 | -
rxn10191_c: D-alanine-poly(phosphoribitol) ligase | 45 ATP + 45 D-Alanine + Prenol-45n teichoic acid → 45 PPi + 45 AMP + 90 H+ + Prenol-45n teichoic acid-alanine substituted | cytosol | 6.1.1.13 | 33959_._332_._peg_._1475 and 33959_._332_._peg_._1476 and 33959_._332_._peg_._1478 | -
rxn10052_c: adenylate kinase (Inorganic triphosphate) | AMP + Triphosphate ⇌ ADP + PPi | cytosol | - | 33959_._332_._peg_._871 | -
rxn04133_c: rxn04133 | H2O + 5-Hydroxyisourate → CO2 + H+ + Allantoin | cytosol | - | - | -
rxn10289_c: palmitoyl-lipoteichoic acid synthesis (n=24), linked, unsubstituted | 24 CDPglycerol + Diglucosyl-1,2 dipalmitoylglycerol ⇌ 24 CMP + 24 H+ + Palmitoyllipoteichoic acid (n=24), linked, unsubstituted | cytosol | 2.7.8.12 | 33959_._332_._peg_._31 | -
rxn10298_c: palmitoyl-lipoteichoic acid synthesis (n=24), linked, glucose substituted | 24 UDP-glucose + Palmitoyllipoteichoic acid (n=24), linked, unsubstituted ⇌ 24 UDP + Palmitoyllipoteichoic acid (n=24), linked, glucose substituted | cytosol | 2.4.1.52 | 33959_._332_._peg_._25 | -
rxn10316_c: palmitoyl-lipoteichoic acid synthesis (n=24), unlinked, D-alanine substituted | 24 ATP + 24 D-Alanine + Palmitoyllipoteichoic acid (n=24), linked, unsubstituted → 24 PPi + 24 AMP + 48 H+ + Palmitoyllipoteichoic acid (n=24), linked, D-alanine substituted | cytosol | - | 33959_._332_._peg_._1478 | -
rxn09296_c: hydrogen peroxide reductase (thioredoxin) | H2O2 + trdrd → 2 H2O + trdox | cytosol | 1.11.1.- | Thioredoxin | -
rxn08307_c: CDP-diacylglycerol synthetase (n-C14:0) | CTP + 1,2-ditetradecanoyl-sn-glycerol 3-phosphate ⇌ PPi + H+ + CDP-1,2-ditetradecanoylglycerol | cytosol | 2.7.7.41 | 33959_._332_._peg_._1557 | -
rxn10197_c: TECA4S | H2O + 30 UDP-glucose + 30 UDP-N-acetyl-D-galactosamine → 30 UDP + 30 H+ + 30 UMP + tcam | cytosol | - | - | -
rxn12225_c: 2-octaprenylphenol hydroxylase | O2 + 2 2-Octaprenylphenol → 2 2-Octaprenyl-6-hydroxyphenol | cytosol | - | - | -
rxn08815_c: Lysophospholipase L1 (2-acylglycerophosphoglycerol, n-C18:0) (periplasm) | H+ + ocdca + Glycerophosphoglycerol → H2O + 1-Acyl-sn-glycero-3-phosphoglycerol octadecanoyl | cytosol | 3.1.1.5 | - | -
rxn09163_c: Phospholipase A2 (phosphatidylglycerol, n-C18:0) (periplasm) | H+ + ocdca + 1-Acyl-sn-glycero-3-phosphoglycerol octadecanoyl → H2O + Phosphatidylglycerol dioctadecanoyl | cytosol | 3.1.1.4 | - | -
rxn10336_c: stearoyl-cardiolipin synthase | 2 Phosphatidylglycerol dioctadecanoyl → Glycerol + Stearoylcardiolipin (B. subtilis) | cytosol | - | - | -
rxn08843_c: Lysophospholipase L2 (2-acylglycerophosphoethanolamine, n-C18:0) | H+ + Glycerophosphoethanolamine + ocdca → H2O + 2-Acyl-sn-glycero-3-phosphoethanolamine (n-C18:0) | cytosol | 3.1.1.5 | - | -
rxn09135_c: Phospholipase A1 (phosphatidylethanolamine, n-C18:0) (periplasm) | H+ + ocdca + 2-Acyl-sn-glycero-3-phosphoethanolamine (n-C18:0) → H2O + phosphatidylethanolamine dioctadecanoyl | cytosol | 3.1.1.32 | - | -
rxn12224_c: 2-octaprenyl-6-methoxyphenol hydroxylase | O2 + 2-Octaprenyl-6-methoxyphenol → H2O + 2-Octaprenyl-6-methoxy-1,4-benzoquinone | cytosol | - | - | -
rxn06372_c: S-Adenosyl-L-methionine:unsaturated-phospholipid methyltransferase (methenylating) | S-Adenosyl-L-methionine + Phospholipid olefinic fatty acid ⇌ S-Adenosyl-homocysteine + H+ + Phospholipid methylene fatty acid | cytosol | 2.1.1.16 | 33959_._332_._peg_._615 | -
rxn13661_c: S-adenosylmethione:2-demthylmenaquinone methyltransferase (menaquinone 7) | S-Adenosyl-homocysteine + H+ + Menaquinone 7 → S-Adenosyl-L-methionine + 2dmmq7 | cytosol | - | - | -
rxn05267_c: 1,4-dihydroxy-2-naphthoate octaprenyltransferase | NADH + CO2 + PPi + H+ + 2dmmq7 → NAD + 1-4-Dihydroxy-2-naphthoate + all-trans-Heptaprenyl diphosphate | cytosol | - | - | -
rxn05399_c: 11-methyl-trans-dodec-2-enoyl-ACP:NADP+ oxidoreductase (A-specific) | NADPH + H+ + 11-methyl-trans-dodec-2-enoyl-ACP → NADP + 11-methyl-dodecanoyl-ACP | cytosol | 1.3.1.0 | - | -
rxn05400_c: 11-methyl-dodecanoyl-ACP:malonyl-[acyl-carrier-protein] C-acyltransferase (decarboxylating) | Malonyl-acyl-carrierprotein- + 11-methyl-dodecanoyl-ACP → CO2 + ACP + 13-methyl-3-oxo-tetra-decanoyl-ACP | cytosol | 2.3.1.0 | - | -
rxn05358_c: 2-methylbutanoyl-CoA:[acyl-carrier-protein] transferase | 2-Methylbutyryl-CoA + ACP → CoA + H+ + 2-methylbutyryl-ACP | cytosol | 2.3.1.0 | - | -
rxn05359_c: 4-methyl-3-oxo-hexanoyl-ACP:malonyl-[acyl-carrier-protein] C-acyltransferase (decarboxylating) | Malonyl-acyl-carrierprotein- + 2-methylbutyryl-ACP → CO2 + ACP + 4-methyl-3-oxo-hexanoyl-ACP | cytosol | 2.3.1.0 | - | -
rxn10954_c: Fatty acid biosynthesis (n-C18:0) | 8 H2O + 16 NADP + 7 CO2 + 7 ACP + Octadecanoyl-ACP → 16 NADPH + 15 H+ + Acetoacetyl-ACP + 7 Malonyl-acyl-carrierprotein- | cytosol | - | - | -
rxn05363_c: 4-methyl-hexanoyl-ACP:malonyl-[acyl-carrier-protein] C-acyltransferase (decarboxylating) | Malonyl-acyl-carrierprotein- + 4-methyl-hexanoyl-ACP → CO2 + ACP + 6-methyl-3-oxo-octanoyl-ACP | cytosol | 2.3.1.0 | - | -
rxn05383_c: 3-methylbutanoyl-CoA:[acyl-carrier-protein] transferase | Isovaleryl-CoA + ACP → CoA + H+ + isovaleryl-ACP | cytosol | 2.3.1.0 | - | -
rxn05384_c: 3-methylbutanoyl-ACP:malonyl-[acyl-carrier-protein] C-acyltransferase (decarboxylating) | Malonyl-acyl-carrierprotein- + isovaleryl-ACP → CO2 + ACP + 5-methyl-3-oxo-hexanoyl-ACP | cytosol | 2.3.1.0 | - | -
rxn05385_c: 5-methyl-3-oxo-hexanoyl-ACP:NADP+ oxidoreductase | NADPH + H+ + 5-methyl-3-oxo-hexanoyl-ACP → NADP + 5-methyl-3-hydroxy-hexanoyl-ACP | cytosol | 1.1.1.0 | - | -
rxn05386_c: 5-methyl-3-hydroxy-hexanoyl-ACP hydro-lyase | 5-methyl-3-hydroxy-hexanoyl-ACP → H2O + 5-methyl-trans-hex-2-enoyl-ACP | cytosol | 4.2.1.0 | - | -
rxn05387_c: 5-methyl-trans-hex-2-enoyl-ACP:NADP+ oxidoreductase (A-specific) | NADPH + H+ + 5-methyl-trans-hex-2-enoyl-ACP → NADP + 5-methyl-hexanoyl-ACP | cytosol | 1.3.1.0 | - | -
rxn05388_c: 5-methyl-hexanoyl-ACP:malonyl-[acyl-carrier-protein] C-acyltransferase (decarboxylating) | Malonyl-acyl-carrierprotein- + 5-methyl-hexanoyl-ACP → CO2 + ACP + 7-methyl-3-oxo-octanoyl-ACP | cytosol | 2.3.1.0 | - | -
rxn05389_c: 7-methyl-3-oxo-octanoyl-ACP:NADP+ oxidoreductase | NADPH + H+ + 7-methyl-3-oxo-octanoyl-ACP → NADP + 7-methyl-3-hydroxy-octanoyl-ACP | cytosol | 1.1.1.0 | - | -
rxn05390_c: 7-methyl-3-hydroxy-octanoyl-ACP hydro-lyase | 7-methyl-3-hydroxy-octanoyl-ACP → H2O + 7-methyl-trans-oct-2-enoyl-ACP | cytosol | 4.2.1.0 | - | -
rxn05391_c: 7-methyl-trans-oct-2-enoyl-ACP:NADP+ oxidoreductase (A-specific) | NADPH + H+ + 7-methyl-trans-oct-2-enoyl-ACP → NADP + 7-methyl-octanoyl-ACP | cytosol | 1.3.1.0 | - | -
rxn05392_c: 7-methyl-octanoyl-ACP:malonyl-[acyl-carrier-protein] C-acyltransferase (decarboxylating) | Malonyl-acyl-carrierprotein- + 7-methyl-octanoyl-ACP → CO2 + ACP + 9-methyl-3-oxo-decanoyl-ACP | cytosol | 2.3.1.0 | - | -
rxn05393_c: 9-methyl-3-oxo-decanoyl-ACP:NADP+ oxidoreductase | NADPH + H+ + 9-methyl-3-oxo-decanoyl-ACP → NADP + 9-methyl-3-hydroxy-decanoyl-ACP | cytosol | 1.1.1.0 | - | -
rxn05394_c: 9-methyl-3-hydroxy-decanoyl-ACP hydro-lyase | 9-methyl-3-hydroxy-decanoyl-ACP → H2O + 9-methyl-trans-dec-2-enoyl-ACP | cytosol | 4.2.1.0 | - | -
rxn05395_c: 9-methyl-trans-dec-2-enoyl-ACP:NADP+ oxidoreductase (A-specific) | NADPH + H+ + 9-methyl-trans-dec-2-enoyl-ACP → NADP + 9-methyl-decanoyl-ACP | cytosol | 1.3.1.0 | - | -
rxn05396_c: 9-methyl-decanoyl-ACP:malonyl-[acyl-carrier-protein] C-acyltransferase (decarboxylating) | Malonyl-acyl-carrierprotein- + 9-methyl-decanoyl-ACP → CO2 + ACP + 11-methyl-3-oxo-dodecanoyl-ACP | cytosol | 2.3.1.0 | - | -
rxn05397_c: 11-methyl-3-oxo-dodecanoyl-ACP:NADP+ oxidoreductase | NADPH + H+ + 11-methyl-3-oxo-dodecanoyl-ACP → NADP + 11-methyl-3-hydroxy-dodecanoyl-ACP | cytosol | 1.1.1.0 | - | -
rxn05398_c: 11-methyl-3-hydroxy-dodecanoyl-ACP hydro-lyase | 11-methyl-3-hydroxy-dodecanoyl-ACP → H2O + 11-methyl-trans-dodec-2-enoyl-ACP | cytosol | 4.2.1.0 | - | -
rxn05364_c: 6-methyl-3-oxo-octanoyl-ACP:NADP+ oxidoreductase | NADPH + H+ + 6-methyl-3-oxo-octanoyl-ACP → NADP + 6-methyl-3-hydroxy-octanoyl-ACP | cytosol | 1.1.1.0 | - | -
rxn05365_c: 6-methyl-3-hydroxy-octanoyl-ACP hydro-lyase | 6-methyl-3-hydroxy-octanoyl-ACP → H2O + 6-methyl-trans-oct-2-enoyl-ACP | cytosol | 4.2.1.0 | - | -
rxn05366_c: 6-methyl-trans-oct-2-enoyl-ACP:NADP+ oxidoreductase (A-specific) | NADPH + H+ + 6-methyl-trans-oct-2-enoyl-ACP → NADP + 6-methyl-octanoyl-ACP | cytosol | 1.3.1.0 | - | -
rxn05367_c: 6-methyl-octanoyl-ACP:malonyl-[acyl-carrier-protein] C-acyltransferase (decarboxylating) | Malonyl-acyl-carrierprotein- + 6-methyl-octanoyl-ACP → CO2 + ACP + 8-methyl-3-oxo-decanoyl-ACP | cytosol | 2.3.1.0 | - | -
rxn05368_c: 8-methyl-3-oxo-decanoyl-ACP:NADP+ oxidoreductase | NADPH + H+ + 8-methyl-3-oxo-decanoyl-ACP → NADP + 8-methyl-3-hydroxy-decanoyl-ACP | cytosol | 1.1.1.0 | - | -
rxn05369_c: 8-methyl-3-hydroxy-decanoyl-ACP hydro-lyase | 8-methyl-3-hydroxy-decanoyl-ACP → H2O + 8-methyl-trans-dec-2-enoyl-ACP | cytosol | 4.2.1.0 | - | -
rxn05370_c: 8-methyl-trans-dec-2-enoyl-ACP:NADP+ oxidoreductase (A-specific) | NADPH + H+ + 8-methyl-trans-dec-2-enoyl-ACP → NADP + 8-methyl-decanoyl-ACP | cytosol | 1.3.1.0 | - | -
rxn05371_c: 8-methyl-decanoyl-ACP:malonyl-[acyl-carrier-protein] C-acyltransferase (decarboxylating) | Malonyl-acyl-carrierprotein- + 8-methyl-decanoyl-ACP → CO2 + ACP + 10-methyl-3-oxo-dodecanoyl-ACP | cytosol | 2.3.1.0 | - | -
rxn05372_c: 10-methyl-3-oxo-dodecanoyl-ACP:NADP+ oxidoreductase | NADPH + H+ + 10-methyl-3-oxo-dodecanoyl-ACP → NADP + 10-methyl-3-hydroxy-dodecanoyl-ACP | cytosol | 1.1.1.0 | - | -
rxn05373_c: 10-methyl-3-hydroxy-dodecanoyl-ACP hydro-lyase | 10-methyl-3-hydroxy-dodecanoyl-ACP → H2O + 10-methyl-trans-dodec-2-enoyl-ACP | cytosol | 4.2.1.0 | - | -
rxn05374_c: 10-methyl-trans-dodec-2-enoyl-ACP:NADP+ oxidoreductase (A-specific) | NADPH + H+ + 10-methyl-trans-dodec-2-enoyl-ACP → NADP + 10-methyl-dodecanoyl-ACP | cytosol | 1.3.1.0 | - | -
rxn05375_c: 10-methyl-dodecanoyl-ACP:malonyl-[acyl-carrier-protein] C-acyltransferase (decarboxylating) | Malonyl-acyl-carrierprotein- + 10-methyl-dodecanoyl-ACP → CO2 + ACP + 12-methyl-3-oxo-tetra-decanoyl-ACP | cytosol | 2.3.1.0 | - | -
rxn05376_c: 12-methyl-3-oxo-tetra-decanoyl-ACP:NADP+ oxidoreductase | NADPH + H+ + 12-methyl-3-oxo-tetra-decanoyl-ACP → NADP + 12-methyl-3-hydroxy-tetra-decanoyl-ACP | cytosol | 1.1.1.0 | - | -
rxn05377_c: 12-methyl-3-hydroxy-tetra-decanoyl-ACP hydro-lyase | 12-methyl-3-hydroxy-tetra-decanoyl-ACP → H2O + 12-methyl-trans-tetra-dec-2-enoyl-ACP | cytosol | 4.2.1.0 | - | -
rxn05378_c: 12-methyl-trans-tetra-dec-2-enoyl-ACP:NADP+ oxidoreductase (A-specific) | NADPH + H+ + 12-methyl-trans-tetra-dec-2-enoyl-ACP → NADP + 12-methyl-tetra-decanoyl-ACP | cytosol | 1.3.1.0 | - | -
rxn05379_c: 12-methyl-tetra-decanoyl-ACP:malonyl-[acyl-carrier-protein] C-acyltransferase (decarboxylating) | Malonyl-acyl-carrierprotein- + 12-methyl-tetra-decanoyl-ACP → CO2 + ACP + 14-methyl-3-oxo-hexa-decanoyl-ACP | cytosol | 2.3.1.0 | - | -
rxn05380_c: 14-methyl-3-oxo-hexa-decanoyl-ACP:NADP+ oxidoreductase | NADPH + H+ + 14-methyl-3-oxo-hexa-decanoyl-ACP → NADP + 14-methyl-3-hydroxy-hexa-decanoyl-ACP | cytosol | 1.1.1.0 | - | -
rxn05381_c: 14-methyl-3-hydroxy-hexa-decanoyl-ACP hydro-lyase | 14-methyl-3-hydroxy-hexa-decanoyl-ACP → H2O + 14-methyl-trans-hexa-dec-2-enoyl-ACP | cytosol | 4.2.1.0 | - | -
rxn05382_c: 14-methyl-trans-hexa-dec-2-enoyl-ACP:NADP+ oxidoreductase (A-specific) | NADPH + H+ + 14-methyl-trans-hexa-dec-2-enoyl-ACP → NADP + 14-methyl-hexa-decanoyl-ACP | cytosol | 1.3.1.0 | - | -
rxn05452_c: 14-methyl-hexa-decanoyl-ACP:[acyl-carrier-protein] transferase | CoA + 2 H+ + 14-methyl-hexa-decanoyl-ACP → fa12coa + ACP | cytosol | 2.3.1.0 | - | -
rxn05404_c: 13-methyl-tetra-decanoyl-ACP:malonyl-[acyl-carrier-protein] C-acyltransferase (decarboxylating) | Malonyl-acyl-carrierprotein- + 13-methyl-tetra-decanoyl-ACP → CO2 + ACP + 15-methyl-3-oxo-hexa-decanoyl-ACP | cytosol | 2.3.1.0 | - | -
rxn05405_c: 15-methyl-3-oxo-hexa-decanoyl-ACP:NADP+ oxidoreductase | NADPH + H+ + 15-methyl-3-oxo-hexa-decanoyl-ACP → NADP + 15-methyl-3-hydroxy-hexa-decanoyl-ACP | cytosol | 1.1.1.0 | - | -
rxn05406_c: 15-methyl-3-hydroxy-hexa-decanoyl-ACP hydro-lyase | 15-methyl-3-hydroxy-hexa-decanoyl-ACP → H2O + 15-methyl-trans-hexa-dec-2-enoyl-ACP | cytosol | 4.2.1.0 | - | -
rxn05407_c: 15-methyl-trans-hexa-dec-2-enoyl-ACP:NADP+ oxidoreductase (A-specific) | NADPH + H+ + 15-methyl-trans-hexa-dec-2-enoyl-ACP → NADP + 15-methyl-hexa-decanoyl-ACP | cytosol | 1.3.1.0 | - | -
rxn05454_c: 15-methyl-hexa-decanoyl-ACP:[acyl-carrier-protein] transferase | CoA + 2 H+ + 15-methyl-hexa-decanoyl-ACP → fa11coa + ACP | cytosol | 2.3.1.0 | - | -
rxn05360_c: 4-methyl-3-oxo-hexanoyl-ACP:NADP+ oxidoreductase | NADPH + H+ + 4-methyl-3-oxo-hexanoyl-ACP → NADP + 4-methyl-3-hydroxy-hexanoyl-ACP | cytosol | 1.1.1.0 | - | -
rxn05361_c: 4-methyl-3-hydroxy-hexanoyl-ACP hydro-lyase | 4-methyl-3-hydroxy-hexanoyl-ACP → H2O + 4-methyl-trans-hex-2-enoyl-ACP | cytosol | 4.2.1.0 | - | -
rxn05362_c: 4-methyl-trans-hex-2-enoyl-ACP:NADP+ oxidoreductase (A-specific) | NADPH + H+ + 4-methyl-trans-hex-2-enoyl-ACP → NADP + 4-methyl-hexanoyl-ACP | cytosol | 1.3.1.0 | - | -
rxn05401_c: 13-methyl-3-oxo-tetra-decanoyl-ACP:NADP+ oxidoreductase | NADPH + H+ + 13-methyl-3-oxo-tetra-decanoyl-ACP → NADP + 13-methyl-3-hydroxy-tetra-decanoyl-ACP | cytosol | 1.1.1.0 | - | -
rxn05402_c: 13-methyl-3-hydroxy-tetra-decanoyl-ACP hydro-lyase | 13-methyl-3-hydroxy-tetra-decanoyl-ACP → H2O + 13-methyl-trans-tetra-dec-2-enoyl-ACP | cytosol | 4.2.1.0 | - | -
rxn05403_c: 13-methyl-trans-tetra-dec-2-enoyl-ACP:NADP+ oxidoreductase (A-specific) | NADPH + H+ + 13-methyl-trans-tetra-dec-2-enoyl-ACP → NADP + 13-methyl-tetra-decanoyl-ACP | cytosol | 1.3.1.0 | - | -